Cardiolipin Biosynthesis CL(i-13:0/a-13:0/i-17:0/i-12:0) (SMP0055467, PW056384)

Organism: Homo sapiens
Category: Metabolite Pathway / Disease

Description
Cardiolipin (CL) is an important component of the inner mitochondrial membrane where it constitutes about 20% of the total lipid composition. It is essential for the optimal function of numerous enzymes that are involved in mitochondrial energy metabolism. (Wikipedia) Cardiolipin biosynthesis occurs mainly in the mitochondria, but there also exists an alternative synthesis route for CDP-diacylglycerol that takes place in the endoplasmic reticulum. This second route may supplement this pathway. All membrane-localized enzymes are coloured dark green in the image. First, dihydroxyacetone phosphate (or glycerone phosphate) from glycolysis is used by the cytosolic enzyme glycerol-3-phosphate dehydrogenase [NAD(+)] to synthesize sn-glycerol 3-phosphate. Second, the mitochondrial outer membrane enzyme glycerol-3-phosphate acyltransferase esterifies an acyl-group to the sn-1 position of sn-glycerol 3-phosphate to form 1-acyl-sn-glycerol 3-phosphate (lysophosphatidic acid or LPA). Third, the enzyme 1-acyl-sn-glycerol-3-phosphate acyltransferase converts LPA into phosphatidic acid (PA or 1,2-diacyl-sn-glycerol 3-phosphate) by esterifying an acyl-group to the sn-2 position of the glycerol backbone. PA is then transferred to the inner mitochondrial membrane to continue cardiolipin synthesis. Fourth, magnesium-dependent phosphatidate cytidylyltransferase catalyzes the conversion of PA into CDP-diacylglycerol. Fifth, CDP-diacylglycerol--glycerol-3-phosphate 3-phosphatidyltransferase synthesizes phosphatidylglycerophosphate (PGP). Sixth, phosphatidylglycerophosphatase and protein-tyrosine phosphatase dephosphorylates PGP to form phosphatidylglycerol (PG). Last, cardiolipin synthase catalyzes the synthesis of cardiolipin by transferring a phosphatidyl group from a second CDP-diacylglycerol to PG. It requires a divalent metal cation cofactor. Newly synthesized cardiolipins undergo remodeling, a process carried out by the enzyme tafazzin. A mutated tafazzin gene disrupts this post-synthetic remodeling and causes Barth syndrome (BTHS), an X-linked human disease (PMID: 16973164). BTHS patients seem to lack acyl specificity and consequently, many potential cardiolipin species can exist (PMID: 16226238).

Reactions
1. NADH + Dihydroxyacetone phosphate + Hydrogen Ion => NAD + Glycerol 3-phosphate; catalysed by Glycerol-3-phosphate dehydrogenase [NAD(+)], cytoplasmic (GPD1)
2. Isotridecanoyl-CoA + Glycerol 3-phosphate => Coenzyme A + LPA(i-13:0/0:0); catalysed by Glycerol-3-phosphate acyltransferase 1, mitochondrial (GPAM)
3. Anteisotridecanoyl-CoA + LPA(i-13:0/0:0) => Coenzyme A + PA(i-13:0/a-13:0); catalysed by 1-acyl-sn-glycerol-3-phosphate acyltransferase epsilon (AGPAT5)
4. Cytidine triphosphate + PA(i-13:0/a-13:0) => CDP-DG(i-13:0/a-13:0) + Pyrophosphate; catalysed by Phosphatidate cytidylyltransferase 2 (CDS2); EC 2.7.7.41
5. CDP-DG(i-13:0/a-13:0) + Glycerol 3-phosphate => Cytidine monophosphate + PGP(i-13:0/a-13:0); catalysed by CDP-diacylglycerol--glycerol-3-phosphate 3-phosphatidyltransferase, mitochondrial (PGS1); EC 2.7.8.5
6. PGP(i-13:0/a-13:0) + Water => PG(i-13:0/a-13:0) + Phosphate; catalysed by Phosphatidylglycerophosphatase and protein-tyrosine phosphatase 1 (PTPMT1)
7. PG(i-13:0/a-13:0) + CDP-DG(i-17:0/i-12:0) => Cytidine monophosphate + CL(i-13:0/a-13:0/i-17:0/i-12:0); catalysed by Cardiolipin synthase (CRLS1)

Linked pathways
Glycolysis via Dihydroxyacetone phosphate

Proteins
Phosphatidate cytidylyltransferase 2 (CDS2, O95674); Cardiolipin synthase (CRLS1, Q9UJA2); CDP-diacylglycerol--glycerol-3-phosphate 3-phosphatidyltransferase, mitochondrial (PGS1, Q32NB8); Glycerol-3-phosphate acyltransferase 1, mitochondrial (GPAM, Q9HCL2); Glycerol-3-phosphate dehydrogenase [NAD(+)], cytoplasmic (GPD1, P21695); Phosphatidylglycerophosphatase and protein-tyrosine phosphatase 1 (PTPMT1, Q8WUK0); 1-acyl-sn-glycerol-3-phosphate acyltransferase epsilon (AGPAT5, Q9NUQ2)

Metabolites
Anteisotridecanoyl-CoA; CDP-DG(i-13:0/a-13:0); CDP-DG(i-17:0/i-12:0); CL(i-13:0/a-13:0/i-17:0/i-12:0); Coenzyme A; Cytidine monophosphate; Cytidine triphosphate; Dihydroxyacetone phosphate; Glycerol 3-phosphate; Hydrogen Ion; Isotridecanoyl-CoA; LPA(i-13:0/0:0); NAD; NADH; PA(i-13:0/a-13:0); PG(i-13:0/a-13:0); PGP(i-13:0/a-13:0); Phosphate; Pyrophosphate; Water

References
PMID 16678169, PMID 21173190, PMID 22409430, PMID 18238778, PMID 16460752, PMID 24549054, PMID 7772607, PMID 14702039, PMID 17974005